A KEGG organism pathway
Organism: Pediococcus siamensis (Prokaryotes > Bacteria > Bacilli > Pediococcus)
The steps and any description are KEGG's general ones. This genome's genes are matched to them by orthology.
Only part of this genome's gene assignments is listed here.

## Reactions
  Sulfate => Adenylyl sulfate. ATP + Sulfate <=> Diphosphate + Adenylyl sulfate (R00529, EC 2.7.7.4). Catalysed by sulfate adenylyltransferase: sat (ACLJJ6_07865).
  Adenylyl sulfate => 3'-Phosphoadenylyl sulfate. ATP + Adenylyl sulfate <=> ADP + 3'-Phosphoadenylyl sulfate (R00509, EC 2.7.1.25). Catalysed by adenylylsulfate kinase: cysC (ACLJJ6_07860).

This pathway is Sulfur cycle - Pediococcus siamensis.
KEGG pathway psis01320
Class: Pathway map

Sulfur is one of the six most common chemical elements CHNOPS that constitute living organisms. This map shows a biogeochemical cycle of sulfur compounds and how different microorganisms are responsible for chemical transformations under different environments including atmospheric, hydrospheric and lithospheric environments. Details of chemical reactions and responsible enzymes are shown in map00920 for Sulfur metabolism. Here chemical transformations are represented by KEGG modules, including sulfur reduction from elemental sulfur to hydrogen sulfide by sulfur-reducing bacteria and archaea, sulfide oxidation from hydrogen sulfide to elemental sulfur by sulfur-oxidizing phototrophs, sulfur oxidataion from thiosulfate to sulfate by sulfur-oxidizing chemotrophs, dissimilatory sulfate reduction by sulfate-reducing bacteria and archaea, and assimilatory sulfate reduction by both prokaryotes and eukaryotes excluding animals.
